Aminoacyl-tRNA biosynthesis - Lactobacillus helveticus DPC 4571
KEGG pathway lhe00970
Organism: Lactobacillus helveticus DPC 4571 (Prokaryotes > Bacteria > Bacilli > Lactobacillus)
Genes are placed on KEGG's reference pathway by orthology. The organism may not use every step.
Class: Genetic Information Processing > Translation

## Reactions
  L-Tyrosine => L-Tyrosyl-tRNA(Tyr). ATP + L-Tyrosine + tRNA(Tyr) <=> AMP + Diphosphate + L-Tyrosyl-tRNA(Tyr) (R02918, EC 6.1.1.1). Catalysed by tyrosyl-tRNA synthetase: lhv_0208.
  L-Alanine => L-Alanyl-tRNA. ATP + L-Alanine + tRNA(Ala) <=> AMP + Diphosphate + L-Alanyl-tRNA (R03038, EC 6.1.1.7). Catalysed by alanyl-tRNA synthetase: lhv_0438.
  L-Arginine => L-Arginyl-tRNA(Arg). ATP + L-Arginine + tRNA(Arg) <=> AMP + Diphosphate + L-Arginyl-tRNA(Arg) (R03646, EC 6.1.1.19). Catalysed by arginyl-tRNA synthetase: lhv_1699.
  L-Asparagine => L-Asparaginyl-tRNA(Asn). ATP + L-Asparagine + tRNA(Asn) <=> AMP + Diphosphate + L-Asparaginyl-tRNA(Asn) (R03648, EC 6.1.1.22). Catalysed by asparaginyl-tRNA synthetase: lhv_1270.
  L-Asparaginyl-tRNA(Asn) => L-Aspartyl-tRNA(Asn). L-Asparaginyl-tRNA(Asn) + L-Glutamate + Orthophosphate + ADP <=> L-Aspartyl-tRNA(Asn) + L-Glutamine + ATP + H2O (R04212, EC 6.3.5.6). Catalysed by aspartyl-tRNA(Asn)/glutamyl-tRNA(Gln) amidotransferase subunit A: lhv_0554; aspartyl-tRNA(Asn)/glutamyl-tRNA(Gln) amidotransferase subunit B: lhv_0555; aspartyl-tRNA(Asn)/glutamyl-tRNA(Gln) amidotransferase subunit C: lhv_0553.
  L-Cysteine => L-Cysteinyl-tRNA(Cys). ATP + L-Cysteine + tRNA(Cys) <=> AMP + Diphosphate + L-Cysteinyl-tRNA(Cys) (R03650, EC 6.1.1.16). Catalysed by cysteinyl-tRNA synthetase: lhv_0370.
  L-Glutamate => L-Glutamyl-tRNA(Gln). ATP + L-Glutamate + tRNA(Gln) <=> AMP + Diphosphate + L-Glutamyl-tRNA(Gln) (R03651, EC 6.1.1.24). Catalysed by nondiscriminating glutamyl-tRNA synthetase: lhv_0369.
  Glutaminyl-tRNA => L-Glutamyl-tRNA(Gln). Glutaminyl-tRNA + L-Glutamate + Orthophosphate + ADP <=> L-Glutamyl-tRNA(Gln) + L-Glutamine + ATP + H2O (R03905, EC 6.3.5.7). Catalysed by aspartyl-tRNA(Asn)/glutamyl-tRNA(Gln) amidotransferase subunit A: lhv_0554; aspartyl-tRNA(Asn)/glutamyl-tRNA(Gln) amidotransferase subunit B: lhv_0555; aspartyl-tRNA(Asn)/glutamyl-tRNA(Gln) amidotransferase subunit C: lhv_0553.
  Glycine => Glycyl-tRNA(Gly). ATP + Glycine + tRNA(Gly) <=> AMP + Diphosphate + Glycyl-tRNA(Gly) (R03654, EC 6.1.1.14). Catalysed by glycyl-tRNA synthetase alpha chain: lhv_1299; glycyl-tRNA synthetase beta chain: lhv_1298.
  L-Histidine => L-Histidyl-tRNA(His). ATP + L-Histidine + tRNA(His) <=> AMP + Diphosphate + L-Histidyl-tRNA(His) (R03655, EC 6.1.1.21). Catalysed by histidyl-tRNA synthetase: lhv_1013.
  L-Isoleucine => L-Isoleucyl-tRNA(Ile). ATP + L-Isoleucine + tRNA(Ile) <=> AMP + Diphosphate + L-Isoleucyl-tRNA(Ile) (R03656, EC 6.1.1.5). Catalysed by isoleucyl-tRNA synthetase: lhv_0863.
  L-Leucine => L-Leucyl-tRNA. ATP + L-Leucine + tRNA(Leu) <=> AMP + Diphosphate + L-Leucyl-tRNA (R03657, EC 6.1.1.4). Catalysed by leucyl-tRNA synthetase: lhv_1726.
  L-Lysine => L-Lysyl-tRNA. ATP + L-Lysine + tRNA(Lys) <=> AMP + Diphosphate + L-Lysyl-tRNA (R03658, EC 6.1.1.6). Catalysed by lysyl-tRNA synthetase, class II: lhv_0299.
  L-Methionine => L-Methionyl-tRNA. ATP + L-Methionine + tRNA(Met) <=> AMP + Diphosphate + L-Methionyl-tRNA (R03659, EC 6.1.1.10). Catalysed by methionyl-tRNA synthetase: lhv_0229.
  L-Methionyl-tRNA + 10-Formyltetrahydrofolate <=> Tetrahydrofolate + N-Formylmethionyl-tRNA (R03940, EC 2.1.2.9). Catalysed by methionyl-tRNA formyltransferase: lhv_1405.
  L-Phenylalanine => L-Phenylalanyl-tRNA(Phe). ATP + L-Phenylalanine + tRNA(Phe) <=> AMP + Diphosphate + L-Phenylalanyl-tRNA(Phe) (R03660, EC 6.1.1.20). Catalysed by phenylalanyl-tRNA synthetase alpha chain: lhv_1581; phenylalanyl-tRNA synthetase beta chain: lhv_1580.
  L-Proline => L-Prolyl-tRNA(Pro). ATP + L-Proline + tRNA(Pro) <=> AMP + Diphosphate + L-Prolyl-tRNA(Pro) (R03661, EC 6.1.1.15). Catalysed by prolyl-tRNA synthetase: lhv_1348.
  L-Serine => L-Seryl-tRNA(Ser). ATP + L-Serine + tRNA(Ser) <=> AMP + Diphosphate + L-Seryl-tRNA(Ser) (R03662, EC 6.1.1.11). Catalysed by seryl-tRNA synthetase: lhv_1734.
  L-Threonine => L-Threonyl-tRNA(Thr). ATP + L-Threonine + tRNA(Thr) <=> AMP + Diphosphate + L-Threonyl-tRNA(Thr) (R03663, EC 6.1.1.3). Catalysed by threonyl-tRNA synthetase: lhv_1611.
  L-Tryptophan => L-Tryptophanyl-tRNA(Trp). ATP + L-Tryptophan + tRNA(Trp) <=> AMP + Diphosphate + L-Tryptophanyl-tRNA(Trp) (R03664, EC 6.1.1.2). Catalysed by tryptophanyl-tRNA synthetase: lhv_0226.
  L-Valine => L-Valyl-tRNA(Val). ATP + L-Valine + tRNA(Val) <=> AMP + Diphosphate + L-Valyl-tRNA(Val) (R03665, EC 6.1.1.9). Catalysed by valyl-tRNA synthetase: lhv_0841.
  L-Aspartate => L-Aspartyl-tRNA(Asp). tRNA(Asp) + L-Aspartate + ATP <=> L-Aspartyl-tRNA(Asp) + Diphosphate + AMP (R05577, EC 6.1.1.12). Catalysed by aspartyl-tRNA synthetase: lhv_1014.
  L-Glutamate => L-Glutamyl-tRNA(Glu). tRNA(Glu) + L-Glutamate + ATP <=> L-Glutamyl-tRNA(Glu) + Diphosphate + AMP (R05578, EC 6.1.1.24). Catalysed by nondiscriminating glutamyl-tRNA synthetase: lhv_0369.
  L-Serine => L-Seryl-tRNA(Sec). ATP + L-Serine + tRNA(Sec) <=> AMP + Diphosphate + L-Seryl-tRNA(Sec) (R08218, EC 6.1.1.11). Catalysed by seryl-tRNA synthetase: lhv_1734.

## Other genes on the map
  lhv_3003: tRNA-Ala [K14218]
  lhv_3015: tRNA-Arg [K14219]
  lhv_3046: tRNA-Arg [K14219]
  lhv_3051: tRNA-Arg [K14219]
  lhv_3057: tRNA-Arg [K14219]
  lhv_3058: tRNA-Arg [K14219]
  lhv_3004: tRNA-Asn [K14220]
  lhv_3036: tRNA-Asn [K14220]
  lhv_3053: tRNA-Asn [K14220]
  lhv_3020: tRNA-Asp [K14221]
  lhv_3028: tRNA-Asp [K14221]
  lhv_3043: tRNA-Asp [K14221]
  lhv_3034: tRNA-Cys [K14222]
  lhv_3033: tRNA-Gln [K14223]
  lhv_3038: tRNA-Gln [K14223]
  lhv_3040: tRNA-Gln [K14223]
  lhv_3048: tRNA-Gln [K14223]
  lhv_3025: tRNA-Glu [K14224]
  lhv_3047: tRNA-Glu [K14224]
  lhv_3055: tRNA-Glu [K14224]
  lhv_3006: tRNA-Gly [K14225]
  lhv_3007: tRNA-Gly [K14225]
  lhv_3013: tRNA-Gly [K14225]
  lhv_3022: tRNA-Gly [K14225]
  lhv_3059: tRNA-Gly [K14225]
  lhv_3032: tRNA-His [K14226]
  lhv_3044: tRNA-His [K14226]
  lhv_3002: tRNA-Ile [K14227]
  lhv_3023: tRNA-Ile [K14227]
  lhv_3011: tRNA-Leu [K14228]
  lhv_3014: tRNA-Leu [K14228]
  lhv_3035: tRNA-Leu [K14228]
  lhv_3041: tRNA-Leu [K14228]
  lhv_3050: tRNA-Leu [K14228]
  lhv_3010: tRNA-Lys [K14229]
  lhv_3060: tRNA-Lys [K14229]
  lhv_3061: tRNA-Lys [K14229]
  lhv_3017: tRNA-Met [K14230]
  lhv_3018: tRNA-Met [K14230]
  lhv_3019: tRNA-Met [K14230]
  lhv_3027: tRNA-Met [K14230]
  lhv_3021: tRNA-Phe [K14231]
  lhv_3029: tRNA-Phe [K14231]
  lhv_3008: tRNA-Pro [K14232]
  lhv_3016: tRNA-Pro [K14232]
  lhv_3052: tRNA-Pro [K14232]
  lhv_3024: tRNA-Ser [K14233]
  lhv_3026: tRNA-Ser [K14233]
  lhv_3042: tRNA-Ser [K14233]
  lhv_3049: tRNA-Ser [K14233]
  lhv_3054: tRNA-Ser [K14233]
  lhv_3001: tRNA-Thr [K14234]
  lhv_3005: tRNA-Thr [K14234]
  lhv_3012: tRNA-Thr [K14234]
  lhv_3037: tRNA-Thr [K14234]
  lhv_3031: tRNA-Trp [K14235]
  lhv_3030: tRNA-Tyr [K14236]
  lhv_3039: tRNA-Tyr [K14236]
  lhv_3009: tRNA-Val [K14237]
  lhv_3045: tRNA-Val [K14237]
  lhv_3056: tRNA-Val [K14237]
